# Cardiolipin Biosynthesis CL(a-13:0/16:0/18:0/i-24:0) (SMP0684779)

Organism: Rattus norvegicus
Category: Metabolite Pathway / Metabolic
Propagated by homology from SMP0234683

## Description
Cardiolipin (CL) is an important component of the inner mitochondrial membrane where it constitutes about 20% of the total lipid composition. It is essential for the optimal function of numerous enzymes that are involved in mitochondrial energy metabolism (Wikipedia). Cardiolipin biosynthesis occurs mainly in the mitochondria, but there also exists an alternative synthesis route for CDP-diacylglycerol that takes place in the endoplasmic reticulum. This second route may supplement this pathway. All membrane-localized enzymes are coloured dark green in the image. First, dihydroxyacetone phosphate (or glycerone phosphate) from glycolysis is used by the cytosolic enzyme glycerol-3-phosphate dehydrogenase [NAD(+)] to synthesize sn-glycerol 3-phosphate. Second, the mitochondrial outer membrane enzyme glycerol-3-phosphate acyltransferase esterifies an acyl-group to the sn-1 position of sn-glycerol 3-phosphate to form 1-acyl-sn-glycerol 3-phosphate (lysophosphatidic acid or LPA). Third, the enzyme 1-acyl-sn-glycerol-3-phosphate acyltransferase converts LPA into phosphatidic acid (PA or 1,2-diacyl-sn-glycerol 3-phosphate) by esterifying an acyl-group to the sn-2 position of the glycerol backbone. PA is then transferred to the inner mitochondrial membrane to continue cardiolipin synthesis. Fourth, magnesium-dependent phosphatidate cytidylyltransferase catalyzes the conversion of PA into CDP-diacylglycerol. Fifth, CDP-diacylglycerol--glycerol-3-phosphate 3-phosphatidyltransferase synthesizes phosphatidylglycerophosphate (PGP). Sixth, phosphatidylglycerophosphatase and protein-tyrosine phosphatase dephosphorylates PGP to form phosphatidylglycerol (PG). Last, cardiolipin synthase catalyzes the synthesis of cardiolipin by transferring a phosphatidyl group from a second CDP-diacylglycerol to PG. It requires a divalent metal cation cofactor.

## References
PMID 15057822, PMID 22673903, PMID 15489334, PMID 15632090